model_updatedBiggDatabase (BioSystemsUM/bit-analysis): genome-scale metabolic model of an organism or community that the file does not name
File model_Xfastidiosa_random1_permissive.xml in the GitHub repository BioSystemsUM/bit-analysis.

The model has 2239 reactions, 2836 metabolites and 369 genes. Metabolites by compartment: cytosol 1076, outside 480, extracellular space 462, mitochondria 283, periplasm 263, chloroplast 239, peroxisome/glyoxysome 29, thylakoid 4.
The model file names no subsystems; reactions are grouped by the subsystem or pathway that their identifiers have in BiGG, VMH, KEGG or MetaCyc, so a group may be only a fragment of its pathway.

Subsystems (reactions, genes):
- Reactions with no subsystem: 1121, 343
- Transport: 824, 29
- Exchange and demand reactions: 294, 0